AGORA2 Acinetobacter baumannii NIPH 67: genome-scale metabolic model of Acinetobacter baumannii NIPH 67 (version 2.01)
AGORA2 reconstructs the metabolism of human-associated microbes: drafts from KBase/ModelSEED refined with the DEMETER pipeline (Heinken et al. 2023, PMID 36658342).

The model has 1579 reactions, 1374 metabolites and 836 genes. Metabolites by compartment: cytosol 1086, extracellular space 144, periplasm 144.

Subsystems (reactions, genes):
- Transport, periplasmatic: 312, 0
- Glycerophospholipid metabolism: 182, 24
- Exchange/demand reaction: 158, 106
- Fatty acid synthesis: 131, 30
- Nucleotide interconversion: 56, 31
- Valine, leucine, and isoleucine metabolism: 36, 46
- Cell wall biosynthesis: 34, 19
- Lipopolysaccharide biosynthesis: 30, 11
- Arginine and proline metabolism: 26, 34
- Glycolysis/gluconeogenesis: 25, 43
- Folate metabolism: 24, 21
- Methionine and cysteine metabolism: 22, 24
- Glycine, serine, alanine, and threonine metabolism: 22, 27
- Ubiquinone and other terpenoid-quinone biosynthesis: 20, 8
- Citric acid cycle: 19, 22
- NAD metabolism: 19, 19
- Reactions with no subsystem: 19, 11
- Pyruvate metabolism: 18, 35
- Peptide metabolism: 18, 6
- Phenylalanine metabolism: 18, 26
- Histidine metabolism: 17, 25
- Pentose phosphate pathway: 16, 14
- Biotin metabolism: 15, 7
- Glyoxylate and dicarboxylate metabolism: 15, 24
- Tyrosine metabolism: 14, 22
- Terpenoid backbone biosynthesis: 14, 8
- Purine catabolism: 13, 13
- Vitamin B12 metabolism: 13, 8
- Thiamine metabolism: 13, 14
- Vitamin B2 metabolism: 13, 12
- Butanoate metabolism: 12, 25
- Purine synthesis: 12, 11
- Benzoate degradation: 11, 17
- Tryptophan metabolism: 11, 22
- CoA synthesis: 11, 8
- Lysine metabolism: 10, 14
- Vitamin B6 metabolism: 10, 9
- Glutamate metabolism: 10, 13
- Alanine and aspartate metabolism: 10, 20
- Aminosugar metabolism: 9, 10
- Pyrimidine synthesis: 9, 17
- Heme synthesis: 9, 8
- Propanoate metabolism: 8, 11
- Fatty acid oxidation: 8, 12
- Sulfur metabolism: 8, 16
- Pyrimidine catabolism: 8, 5
- Glutathione metabolism: 7, 11
- Urea cycle: 7, 9
- Drug metabolism: 6, 2
- Beta-alanine metabolism: 5, 15
- Ascorbate and aldarate metabolism: 5, 4
- Starch and sucrose metabolism: 5, 3
- Nitrogen metabolism: 5, 3
- Unassigned: 5, 4
- Pentose and glucuronate interconversions: 4, 7
- Naphthalene degradation: 4, 2
- Others: 4, 8
- Tetrahydrobiopterin metabolism: 3, 3
- Cholesterol metabolism: 3, 2
- Fructose and mannose metabolism: 3, 4
- Nucleotide salvage pathway: 3, 2
- Inositol phosphate metabolism: 3, 1
- ROS detoxification: 3, 10
- Polycyclic aromatic hydrocarbon degradation: 2, 1
- Nucleotide sugar metabolism: 2, 0
- Galactose metabolism: 2, 3
- tRNA Charging: 2, 2
- Carbon fixation pathways in prokaryotes: 1, 6
- Aminobenzoate degradation: 1, 1
- Phosphonate and phosphinate metabolism: 1, 1
- Miscellaneous: 1, 2
- Biosynthesis of siderophore group nonribosomal peptides: 1, 1
- Transport, extracellular: 1, 1
- Aminophosphonate metabolism: 1, 1
- Oxidative phosphorylation: 1, 1